One subsystem of AGORA2 Streptococcus agalactiae BSU451, a genome-scale metabolic model of Streptococcus agalactiae BSU451, version 2.01: 20 reactions and 3 genes.

reaction | equation | compartment | EC | gene rule | PMID
Chorismate pyruvate lyase | chorismate → 4-hydroxybenzoate + Pyruvate | cytosol | 4.1.3.40 | - | -
Hydroxybenzoate octaprenyltransferase | 4-hydroxybenzoate + all-trans-Octaprenyl diphosphate → 3-Octaprenyl-4-hydroxybenzoate + Diphosphate | cytosol | 2.5.1.39 | - | -
Octaprenyl-hydroxybenzoate decarboxylase | 3-Octaprenyl-4-hydroxybenzoate + H+ → 2-Octaprenylphenol + CO2 | cytosol | 4.1.1.- | - | -
2-Octaprenylphenol hydroxylase (anaerobic) | 2-Octaprenylphenol + 2 ATP + 3 H2O + NAD+ → 2-Octaprenyl-6-hydroxyphenol + 2 ADP + 3 H+ + NADH + 2 phosphate | cytosol | - | - | -
2-octaprenyl-6-hydroxyphenol methylase | 2-Octaprenyl-6-hydroxyphenol + S-Adenosyl-L-methionine → 2-Octaprenyl-6-methoxyphenol + S-Adenosyl-L-homocysteine + H+ | cytosol | 2.1.1.222, 2.1.1.64 | - | -
2-octaprenyl-6-methoxyphenol hydroxylase (anaerobic) | 2-Octaprenyl-6-methoxyphenol + 2 ATP + 3 H2O + NAD+ → 2-Octaprenyl-6-methoxy-1,4-benzoquinol + 2 ADP + 3 H+ + NADH + 2 phosphate | cytosol | 1.14.13.- | - | -
2-Octaprenyl-6-methoxy-benzoquinol methylase | 2-Octaprenyl-6-methoxy-1,4-benzoquinol + S-Adenosyl-L-methionine → 2-Octaprenyl-3-methyl-6-methoxy- 1,4-benzoquinol + S-Adenosyl-L-homocysteine + H+ | cytosol | 2.1.1.201 | - | -
2-Octaprenyl-3-methyl-6-methoxy-1,4-benzoquinol hydroxylase (anaerobic) | 2-Octaprenyl-3-methyl-6-methoxy- 1,4-benzoquinol + 2 ATP + 3 H2O + NAD+ → 2-Octaprenyl-3-methyl-5-hydroxy-6-methoxy-1,4-benzoquinol + 2 ADP + 3 H+ + NADH + 2 phosphate | cytosol | 1.14.13.- | - | -
3-Dimethylubiquinonol 3-methyltransferase | 2-Octaprenyl-3-methyl-5-hydroxy-6-methoxy-1,4-benzoquinol + S-Adenosyl-L-methionine → S-Adenosyl-L-homocysteine + H+ + Ubiquinol-8 | cytosol | 2.1.1.64 | - | -
S-adenosylmethione:2-demthylmenaquinone methyltransferase (menaquinone 7), reversed | S-Adenosyl-L-homocysteine + H+ + Menaquinone 7 → 2-Demethylmenaquinone 7 + S-Adenosyl-L-methionine | cytosol | 2.1.1.163 | - | -
1,4-dihydroxy-2-naphthoate polyprenyltransferase | 2-Demethylmenaquinone 7 + CO2 + NADH + Diphosphate → 1,4-Dihydroxy-2-naphthoate + all-trans-Heptaprenyl diphosphate + NAD+ | cytosol | 2.5.1.74 | - | -
1,4-dihydroxy-2-naphthoate octaprenyltransferase (EC 2.5.1.74) | 1,4-Dihydroxy-2-naphthoate + Phytyl diphosphate ⇌ CO2 + Demethylphylloquinone + H+ + Diphosphate | cytosol | 2.5.1.74 | QOR44_RS08485 | -
1,4-dihydroxy-2-naphthoate octaprenyltransferase | 1,4-Dihydroxy-2-naphthoate + all-trans-Octaprenyl diphosphate → 2-Demethylmenaquinone 8 + CO2 + H+ + Diphosphate | cytosol | - | 1105232.3.700.peg | -
S-adenosylmethione:2-demthylmenaquinone methyltransferase (menaquinone 8) | 2-Demethylmenaquinone 8 + S-Adenosyl-L-methionine ⇌ S-Adenosyl-L-homocysteine + H+ + Menaquinone 8 | cytosol | - | 1105232.3.705.peg | -
1,4-dihydroxy-2-naphthoate octaprenyltransferase | 1,4-Dihydroxy-2-naphthoate + H+ + all-trans-Octaprenyl diphosphate → 2-Demethylmenaquinol 8 + CO2 + Diphosphate | cytosol | 2.5.1.74 | QOR44_RS08485 | -
2 succinyl 6 hydroxy 2 4 cyclohexadiene 1 carboxylate synthase | 2-Oxoglutarate + H+ + Isochorismate ⇌ 2-Succinyl-6-hydroxy-2,4-cyclohexadiene-1-carboxylate + CO2 + Pyruvate | cytosol | 4.2.99.20, 2.2.1.9 | - | -
O-succinylbenzoate-CoA synthase | 2-Succinyl-6-hydroxy-2,4-cyclohexadiene-1-carboxylate → H2O + o-Succinylbenzoate | cytosol | 4.2.1.- | - | -
o-succinylbenzoate-CoA ligase | ATP + CoA + o-Succinylbenzoate → AMP + Diphosphate + O-Succinylbenzoyl-CoA | cytosol | 6.2.1.26 | - | -
naphthoate synthase | O-Succinylbenzoyl-CoA → CoA + 1,4-Dihydroxy-2-naphthoate | cytosol | 4.1.3.36 | - | -
isochorismate synthase | chorismate ⇌ Isochorismate | cytosol | 5.4.99.6 | - | -

Subsystem: Ubiquinone and other terpenoid-quinone biosynthesis